# Cardiolipin Biosynthesis CL(i-16:0/i-16:0/25:0/25:0) (PW546352)

Organism: Mus musculus
Category: Metabolic
Propagated by homology from PW467148

## Description
Cardiolipin (CL) is an important component of the inner mitochondrial membrane where it constitutes about 20% of the total lipid composition. It is essential for the optimal function of numerous enzymes that are involved in mitochondrial energy metabolism (Wikipedia). Cardiolipin biosynthesis occurs mainly in the mitochondria, but there also exists an alternative synthesis route for CDP-diacylglycerol that takes place in the endoplasmic reticulum. This second route may supplement this pathway. All membrane-localized enzymes are coloured dark green in the image. First, dihydroxyacetone phosphate (or glycerone phosphate) from glycolysis is used by the cytosolic enzyme glycerol-3-phosphate dehydrogenase [NAD(+)] to synthesize sn-glycerol 3-phosphate. Second, the mitochondrial outer membrane enzyme glycerol-3-phosphate acyltransferase esterifies an acyl-group to the sn-1 position of sn-glycerol 3-phosphate to form 1-acyl-sn-glycerol 3-phosphate (lysophosphatidic acid or LPA). Third, the enzyme 1-acyl-sn-glycerol-3-phosphate acyltransferase converts LPA into phosphatidic acid (PA or 1,2-diacyl-sn-glycerol 3-phosphate) by esterifying an acyl-group to the sn-2 position of the glycerol backbone. PA is then transferred to the inner mitochondrial membrane to continue cardiolipin synthesis. Fourth, magnesium-dependent phosphatidate cytidylyltransferase catalyzes the conversion of PA into CDP-diacylglycerol. Fifth, CDP-diacylglycerol--glycerol-3-phosphate 3-phosphatidyltransferase synthesizes phosphatidylglycerophosphate (PGP). Sixth, phosphatidylglycerophosphatase and protein-tyrosine phosphatase dephosphorylates PGP to form phosphatidylglycerol (PG). Last, cardiolipin synthase catalyzes the synthesis of cardiolipin by transferring a phosphatidyl group from a second CDP-diacylglycerol to PG. It requires a divalent metal cation cofactor.

## Reactions among these elements
1. Dihydroxyacetone phosphate + NADH => Glycerol 3-phosphate + NAD; catalyst: Glycerol-3-phosphate dehydrogenase [NAD(+)], cytoplasmic (Gpd1)

## Proteins
Glycerol-3-phosphate dehydrogenase [NAD(+)], cytoplasmic (Gpd1, P13707); Glycerol-3-phosphate dehydrogenase [NAD(+)], cytoplasmic (Gpd1, Q5DTS5); 1-Acyl-sn-glycerol-3-phosphate acyltransferase epsilon (Agpat5, Q9D1E8); 1-acyl-sn-glycerol-3-phosphate acyltransferase epsilon (Agpat5, Q8CGN6); Phosphatidate cytidylyltransferase 2 (Cds2, Q99L43); Phosphatidate cytidylyltransferase 2 (Cds2, Q6NSU1); CDP-diacylglycerol--glycerol-3-phosphate 3-phosphatidyltransferase, mitochondrial (Pgs1, Q8BHF7); CDP-diacylglycerol--glycerol-3-phosphate 3-phosphatidyltransferase, mitochondrial (Pgs1, Q8R4R7); Phosphatidylglycerophosphatase and protein-tyrosine phosphatase 1 (Ptpmt1, Q66GT5); Phosphatidylglycerophosphatase and protein-tyrosine phosphatase 1 (Ptpmt1, Q9D622); Glycerol-3-phosphate acyltransferase; Cardiolipin synthase

## Genes in the diagram
Gpam, Crls1

## Metabolites
CDP-DG(25:0/25:0); CDP-DG(i-16:0/i-16:0); Coenzyme A; Cytidine monophosphate; Cytidine triphosphate; Dihydroxyacetone phosphate; Glycerol 3-phosphate; Hydrogen Ion; Isohexadecanoyl-CoA; NAD; NADH; PG(16:0/16:0); Phosphate; Pyrophosphate; Water